Folate biosynthesis in Latilactobacillus sakei
Subsystem of Latilactobacillus_sakei_ELA214065__testmultiplegenomes_RAST_fbamodel_SEED_model (TheMEMOLab/SalmonMicrobialGenomeAtlas_SMGA), a genome-scale metabolic model of Latilactobacillus sakei. It holds 9 reactions and 10 genes.
The model file names no subsystems; reactions are grouped by the subsystem or pathway that their identifiers have in BiGG, VMH, KEGG or MetaCyc, so a group may be only a fragment of its pathway.

1. 2 amino 4 hydroxy 6 D erythro 1 2 3 trihydroxypropyl 7 8 dihydropteridine glycolaldehyde lyase, EC 4.1.2.25
   Dihydroneopterin <=> Glycolaldehyde + 6-hydroxymethyl dihydropterin  (cytosol_0)
   Genes: Latilactobacillus_sakei_ELA214065__testmultiplegenomes.RAST.CDS.195

2. ATP 2 amino 4 hydroxy 6 hydroxymethyl 7 8 dihydropteridine 6 pyrophosphotransferase, EC 2.7.6.3
   ATP + 6-hydroxymethyl dihydropterin => AMP + H+ + 2-Amino-4-hydroxy-6-hydroxymethyl-7-8-dihydropteridinediphosphate  (cytosol_0)
   Genes: Latilactobacillus_sakei_ELA214065__testmultiplegenomes.RAST.CDS.194

3. 2 amino 4 hydroxy 6 hydroxymethyl 7 8 dihydropteridine diphosphate 4 aminobenzoate 2 amino 4 hydroxydihydropteridine 6 methenyltransferase, EC 2.5.1.15
   ABEE + 2-Amino-4-hydroxy-6-hydroxymethyl-7-8-dihydropteridinediphosphate => PPi + H+ + Dihydropteroate  (cytosol_0)
   Genes: Latilactobacillus_sakei_ELA214065__testmultiplegenomes.RAST.CDS.191 or Latilactobacillus_sakei_ELA214065__testmultiplegenomes.RAST.CDS.194

4. 2 amino 4 hydroxy 6 hydroxymethyl 7 8 dihydropteridine 4 aminobenzoate 2 amino 4 hydroxydihydropteridine 6 methenyltransferase, EC 2.5.1.15
   ABEE + 6-hydroxymethyl dihydropterin <=> H2O + Dihydropteroate  (cytosol_0)
   Genes: Latilactobacillus_sakei_ELA214065__testmultiplegenomes.RAST.CDS.191 or Latilactobacillus_sakei_ELA214065__testmultiplegenomes.RAST.CDS.194

5. 7,8-dihydropteroate:L-glutamate ligase (ADP-forming), EC 6.3.2.12, 6.3.2.17
   ATP + L-Glutamate + Dihydropteroate => ADP + Phosphate + H+ + Dihydrofolate  (cytosol_0)
   Genes: (Latilactobacillus_sakei_ELA214065__testmultiplegenomes.RAST.CDS.192 or Latilactobacillus_sakei_ELA214065__testmultiplegenomes.RAST.CDS.705) and (Latilactobacillus_sakei_ELA214065__testmultiplegenomes.RAST.CDS.192 or Latilactobacillus_sakei_ELA214065__testmultiplegenomes.RAST.CDS.705)

6. GTP 8 9 hydrolase, EC 3.5.4.16
   H2O + GTP => Formamidopyrimidine nucleoside triphosphate  (cytosol_0)
   Genes: Latilactobacillus_sakei_ELA214065__testmultiplegenomes.RAST.CDS.193

7. formamidopyrimidine nucleoside triphosphate amidohydrolase, EC 3.5.4.16
   H2O + Formamidopyrimidine nucleoside triphosphate <=> Formate + H+ + 2,5-Diaminopyrimidine nucleoside triphosphate  (cytosol_0)
   Genes: Latilactobacillus_sakei_ELA214065__testmultiplegenomes.RAST.CDS.193

8. 2 5 Diaminopyrimidine nucleoside triphosphate mutase, EC 3.5.4.16
   2,5-Diaminopyrimidine nucleoside triphosphate <=> 2,5-Diamino-6-(5'-triphosphoryl-3',4'-trihydroxy-2'-oxopentyl)- amino-4-oxopyrimidine  (cytosol_0)
   Genes: Latilactobacillus_sakei_ELA214065__testmultiplegenomes.RAST.CDS.193 or (Latilactobacillus_sakei_ELA214065__testmultiplegenomes.RAST.CDS.269 or Latilactobacillus_sakei_ELA214065__testmultiplegenomes.RAST.CDS.268 or Latilactobacillus_sakei_ELA214065__testmultiplegenomes.RAST.CDS.1738)

9. 2 Amino 4 hydroxy 6 erythro 1 2 3 trihydroxypropyl dihydropteridine triphosphate hydrolase, EC 3.5.4.16
   2,5-Diamino-6-(5'-triphosphoryl-3',4'-trihydroxy-2'-oxopentyl)- amino-4-oxopyrimidine => H2O + 7,8-Dihydroneopterin 3'-triphosphate  (cytosol_0)
   Genes: Latilactobacillus_sakei_ELA214065__testmultiplegenomes.RAST.CDS.741 or Latilactobacillus_sakei_ELA214065__testmultiplegenomes.RAST.CDS.193

Genes: Latilactobacillus_sakei_ELA214065__testmultiplegenomes.RAST.CDS.191, Latilactobacillus_sakei_ELA214065__testmultiplegenomes.RAST.CDS.194, Latilactobacillus_sakei_ELA214065__testmultiplegenomes.RAST.CDS.195, Latilactobacillus_sakei_ELA214065__testmultiplegenomes.RAST.CDS.741, Latilactobacillus_sakei_ELA214065__testmultiplegenomes.RAST.CDS.193, Latilactobacillus_sakei_ELA214065__testmultiplegenomes.RAST.CDS.269, Latilactobacillus_sakei_ELA214065__testmultiplegenomes.RAST.CDS.268, Latilactobacillus_sakei_ELA214065__testmultiplegenomes.RAST.CDS.1738, Latilactobacillus_sakei_ELA214065__testmultiplegenomes.RAST.CDS.192, Latilactobacillus_sakei_ELA214065__testmultiplegenomes.RAST.CDS.705